One subsystem of 1262914.0 (lanl/friendlyNets), a genome-scale metabolic model of Phascolarctobacterium sp. CAG:207: 6 reactions and 4 genes.
The model file names no subsystems; reactions are grouped by the subsystem or pathway that their identifiers have in BiGG, VMH, KEGG or MetaCyc, so a group may be only a fragment of its pathway.

1. UDP-N-acetylmuramoyl-L-alanyl-D-glutamyl-L-lysine:alanyl-D-alanine, EC 6.3.2.10
   Ala-Ala + UDP-N-acetylmuramoyl-L-alanyl-gamma-D-glutamyl-L-lysine + ATP → ADP + Phosphate + H+ + UDPMurAc(oyl-L-Ala-D-gamma-Glu-L-Lys-D-Ala-D-Ala)  (cytosol)
   Genes: CDB45404.1

2. UDPMurAc(oyl-L-Ala-D-gamma-Glu-L-Lys-D-Ala-D-Ala):undecaprenyl-phosphate phospho-N-acetylmuramoyl-pentapeptide-transferase, EC 2.7.8.13
   Undecaprenylphosphate + UDPMurAc(oyl-L-Ala-D-gamma-Glu-L-Lys-D-Ala-D-Ala) ⇌ MurAc(oyl-L-Ala-D-gamma-Glu-L-Lys-D-Ala-D-Ala)-diphospho- undecaprenol + UMP  (cytosol)
   Genes: CDB45403.1

3. UDP-N-acetylmuramoyl-L-alanyl-gamma-D-glutamyl-meso-2,6-diaminopimeloyl-D-alanyl-D-alanine:undecaprenyl-phosphate phospho-N-acetylmuramoyl-pentapeptide-transferase, EC 2.7.8.13
   UDP-N-acetylmuramoyl-L-alanyl-D-glutamyl-6-carboxy-L-lysyl-D-alanyl- D-alanine + Undecaprenylphosphate ⇌ UMP + Undecaprenyl-diphospho-N-acetylmuramoyl-L-alanyl-D-glutamyl-meso-2-6-diaminopimeloyl-D-alanyl-D-alanine  (cytosol)
   Genes: CDB45403.1

4. UDP-N-acetyl-D-glucosamine:undecaprenyl-diphospho-N-acetylmuramoyl-L-alanyl-gamma-D-glutamyl-meso-2,6-diaminopimeloyl-D-alanyl-D-alanine 4-beta-N-acetylglucosaminlytransferase, EC 2.4.1.227
   UDP-N-acetylglucosamine + Undecaprenyl-diphospho-N-acetylmuramoyl-L-alanyl-D-glutamyl-meso-2-6-diaminopimeloyl-D-alanyl-D-alanine ⇌ UDP + Undecaprenyl-diphospho-N-acetylmuramoyl--N-acetylglucosamine-L-ala-D-glu-meso-2-6-diaminopimeloyl-D-ala-D-ala  (cytosol)
   Genes: CDB45401.1

5. UDP-N-acetyl-D-glucosamine:N-acetyl-alpha-D-muramyl(oyl-L-Ala-gamma-D-Glu-L-Lys-D-Ala-D-Ala)-diphosphoundecaprenol 4-beta-N-acetylglucosaminlytransferase, EC 2.4.1.227
   UDP-N-acetylglucosamine + MurAc(oyl-L-Ala-D-gamma-Glu-L-Lys-D-Ala-D-Ala)-diphospho- undecaprenol ⇌ Undecaprenyl-diphospho-N-acetylmuramoyl-(N-acetylglucosamine)-L-alanyl-gamma-D-glutamyl-L-lysyl-D-alanyl-D-alanine + UDP  (cytosol)
   Genes: CDB45401.1

6. Undecaprenyl-diphosphate phosphohydrolase, EC 3.6.1.27
   H2O + Bactoprenyl diphosphate → Phosphate + 2 H+ + Undecaprenylphosphate  (cytosol)
   Genes: CDB45342.1

Subsystem: Peptidoglycan biosynthesis